One subsystem of GCA_040096145.1 (dienerlab/2026_strain_course), a genome-scale metabolic model of an organism or community that the file does not name: 6 reactions and 1 gene.

- ATP + GSH + Spermidine -> Phosphate + H+ + ADP + Glutathionylspermidine in the cytosol. gamma-L-Glutamyl-L-cysteinyl-glycine:spermidine ligase (ADP-forming) (EC 6.3.1.9, 6.3.1.8), encoded by JBBMFH010000016_1_20. KEGG R01917; MetaNetX MNXR100438.
- ATP + GSH + Glutathionylspermidine -> Phosphate + H+ + ADP + TSH in the cytosol. Glutathionylspermidine:glutathione ligase (ADP-forming) (EC 6.3.1.9, 6.3.1.8), encoded by JBBMFH010000016_1_20. KEGG R03822; MetaNetX MNXR108454.
- ATP + GSH + Spermine -> Phosphate + H+ + ADP + Glutathionylspermine in the cytosol. glutathione:spermine ligase (ADP-forming) (EC 6.3.1.9, 6.3.1.8), encoded by JBBMFH010000016_1_20. KEGG R08352; MetaNetX MNXR111901.
- ATP + GSH + Glutathionylspermine -> Phosphate + H+ + ADP + Bis(glutathionyl)spermine in the cytosol. glutathione:glutathionylspermine ligase (ADP-forming) (EC 6.3.1.9, 6.3.1.8), encoded by JBBMFH010000016_1_20. KEGG R08353; MetaNetX MNXR111902.
- ATP + GSH + Aminopropylcadaverine -> Phosphate + H+ + ADP + Glutathionylaminopropylcadaverine in the cytosol. glutathione:aminopropylcadaverine ligase (ADP-forming) (EC 6.3.1.9, 6.3.1.8), encoded by JBBMFH010000016_1_20. KEGG R08354; MetaNetX MNXR111903.
- ATP + GSH + Glutathionylaminopropylcadaverine -> Phosphate + H+ + ADP + Homotrypanothione in the cytosol. glutathione:glutathionylaminopropylcadaverine ligase (ADP-forming) (EC 6.3.1.9, 6.3.1.8), encoded by JBBMFH010000016_1_20. KEGG R08355; MetaNetX MNXR111904.

Subsystem: glutathionylspermidine biosynthesis